One subsystem of 698954.3 (emmamglass/bacterialvaginosis_interactions), a genome-scale metabolic model of Gardnerella vaginalis 6420B: 4 reactions and 4 genes.
The model file names no subsystems; reactions are grouped by the subsystem or pathway that their identifiers have in BiGG, VMH, KEGG or MetaCyc, so a group may be only a fragment of its pathway.
Gene identifiers with a prefix, such as gva:HMPREF0424_0623, appear to be sequence matches in KEGG and can belong to other species.

- Propionate + ATP ⇌ Propionyl phosphate + ADP in the cytosol. ATP:propanoate phosphotransferase (EC 2.7.2.1, 2.7.2.15), encoded by gva:HMPREF0424_0623.
- Phosphate + Propionyl-CoA ⇌ CoA + Propionyl phosphate in the cytosol. PTAALT-RXN (EC 2.3.1.-, 2.3.1.222, 2.3.1.8), encoded by gva:HMPREF0424_0624.
- 2-Hydroxybutyrate + NAD ⇌ NADH + H+ + 2-Oxobutyrate in the cytosol. 2-Hydroxybutyrate:NAD+ oxidoreductase (EC 1.1.1.27), encoded by gva:HMPREF0424_0663.
- CoA + 2-Oxobutyrate ⇌ Formate + Propionyl-CoA in the cytosol. 2-Oxobutanoate formate lyase (EC 2.3.1.-, 2.3.1.54), encoded by gva:HMPREF0424_0886.

Subsystem: Propanoate metabolism